SRR9205623.asm1 (Gibbons-Lab/2021_microbiome_course_data): Methylglyoxal Metabolism
Organism: an organism or community that the file does not name
5 reactions and 7 genes.
The model file names no subsystems; reactions are grouped by the subsystem or pathway that their identifiers have in BiGG, VMH, KEGG or MetaCyc, so a group may be only a fragment of its pathway.

1. Hydroxyacylglutathione hydrolase (GLYOX), EC 3.1.2.6
   H2O + (R)-S-Lactoylglutathione => Reduced glutathione + H+ + D-Lactate  (cytosol)
   Genes: k141_47_30
   Rhea 25245, 25246; KEGG R01736; MetaNetX MNXR100353

2. Methylglyoxal synthase (MGSA), EC 4.2.3.3
   Dihydroxyacetone phosphate => Methylglyoxal + Phosphate  (cytosol)
   Genes: k141_46_213 (can also be spontaneous)
   Rhea 17937, 17938; KEGG R01016; MetaNetX MNXR101551

3. Aldose reductase (methylglyoxal) (ALR2), EC 1.1.1.-
   H+ + Methylglyoxal + NADPH => Acetol cytosol + NADP+  (cytosol)
   Genes: k141_26_43 or k141_35_117 or k141_46_113 or k141_47_31
   Rhea 27986, 27987; KEGG R02528; MetaNetX MNXR95788

4. D-Lactaldehyde:NAD+ 1-oxidoreductase (LALDO2x), EC 1.1.1.78, 1.1.1.79
   H+ + Methylglyoxal + NADH => D-Lactaldehyde + NAD+  (cytosol)
   Genes: k141_26_43 or k141_46_113
   Rhea 24528, 24529; KEGG R02527; MetaNetX MNXR101008

5. Lacaldehyde reductase (R-propane-1,2-diol forming) (LCARR), EC 1.1.1.77
   H+ + D-Lactaldehyde + NADH <=> (R)-Propane-1,2-diol + NAD+  (cytosol)
   Genes: k141_26_43 or k141_46_113 or k141_65_74
   Rhea 23872, 23873; KEGG R03080; MetaNetX MNXR95713